One subsystem of Path2Models BMID000000142433, a genome-scale metabolic model of Coprococcus sp. ART55/1: 1 reaction and 1 gene.
The model assigns no subsystems; reactions are grouped by the KEGG pathway of their KEGG reaction, so a group may be only a fragment of its pathway. Arrows are two-way because the pipeline did not curate directions.

- (S)-lactate + acetyl-CoA(4-) <-> lactoyl-CoA(4-) + acetate in the intracellular. R05508 (EC 2.8.3.1), encoded by CCU_14540.

Subsystem: Styrene degradation